Transport in Saccharomyces cerevisiae S288C (part 13 of 28)
Subsystem of ecYeast7 (DD-DeCaF/model), a genome-scale metabolic model of Saccharomyces cerevisiae S288C. It holds 4824 reactions and 133 genes.
The model file names no subsystems; reactions are grouped by the subsystem or pathway that their identifiers have in BiGG, VMH, KEGG or MetaCyc, so a group may be only a fragment of its pathway.

reaction | equation | compartment | EC | gene rule | PMID
r_2654_REVNo1 | 2.01288e-05 prot_Q06510 [cytoplasm] + cardiolipin (1-16:1, 2-16:1, 3-16:0, 4-18:1) [mitochondrial membrane] + 1-acylglycerophosphocholine (18:0) [mitochondrial membrane] => monolysocardiolipin (2-16:1, 3-16:0, 4-18:1) [mitochondrial membrane] + phosphatidylcholine (1-18:0, 2-16:1) [mitochondrial membrane] | several | - | - | -
r_2655No1 | 2.01288e-05 prot_Q06510 [cytoplasm] + monolysocardiolipin (2-16:1, 3-16:0, 4-18:1) [mitochondrial membrane] + phosphatidylcholine (1-18:1, 2-16:1) [mitochondrial membrane] => cardiolipin (1-16:1, 2-16:1, 3-16:0, 4-18:1) [mitochondrial membrane] + 1-acylglycerophosphocholine (18:1) [mitochondrial membrane] | several | - | - | -
r_2655_REVNo1 | 2.01288e-05 prot_Q06510 [cytoplasm] + cardiolipin (1-16:1, 2-16:1, 3-16:0, 4-18:1) [mitochondrial membrane] + 1-acylglycerophosphocholine (18:1) [mitochondrial membrane] => monolysocardiolipin (2-16:1, 3-16:0, 4-18:1) [mitochondrial membrane] + phosphatidylcholine (1-18:1, 2-16:1) [mitochondrial membrane] | several | - | - | -
r_2656No1 | 2.01288e-05 prot_Q06510 [cytoplasm] + monolysocardiolipin (2-16:1, 3-16:0, 4-18:1) [mitochondrial membrane] + phosphatidylcholine (1-16:0, 2-18:1) [mitochondrial membrane] => cardiolipin (1-18:1, 2-16:1, 3-16:0, 4-18:1) [mitochondrial membrane] + 1-acylglycerophosphocholine (16:0) [mitochondrial membrane] | several | - | - | -
r_2657_REVNo1 | 2.01288e-05 prot_Q06510 [cytoplasm] + cardiolipin (1-18:1, 2-16:1, 3-16:0, 4-18:1) [mitochondrial membrane] + 1-acylglycerophosphocholine (16:1) [mitochondrial membrane] => monolysocardiolipin (2-16:1, 3-16:0, 4-18:1) [mitochondrial membrane] + phosphatidylcholine (1-16:1, 2-18:1) [mitochondrial membrane] | several | - | - | -
r_2657No1 | 2.01288e-05 prot_Q06510 [cytoplasm] + monolysocardiolipin (2-16:1, 3-16:0, 4-18:1) [mitochondrial membrane] + phosphatidylcholine (1-16:1, 2-18:1) [mitochondrial membrane] => cardiolipin (1-18:1, 2-16:1, 3-16:0, 4-18:1) [mitochondrial membrane] + 1-acylglycerophosphocholine (16:1) [mitochondrial membrane] | several | - | - | -
r_2658_REVNo1 | 2.01288e-05 prot_Q06510 [cytoplasm] + cardiolipin (1-18:1, 2-16:1, 3-16:0, 4-18:1) [mitochondrial membrane] + 1-acylglycerophosphocholine (18:0) [mitochondrial membrane] => monolysocardiolipin (2-16:1, 3-16:0, 4-18:1) [mitochondrial membrane] + phosphatidylcholine (1-18:0, 2-18:1) [mitochondrial membrane] | several | - | - | -
r_2674No1 | 2.01288e-05 prot_Q06510 [cytoplasm] + monolysocardiolipin (2-18:1, 3-16:0, 4-16:1) [mitochondrial membrane] + phosphatidylcholine (1-18:0, 2-18:1) [mitochondrial membrane] => 1-acylglycerophosphocholine (18:0) [mitochondrial membrane] + cardiolipin (1-18:1, 2-18:1, 3-16:0, 4-16:1) [mitochondrial membrane] | several | - | - | -
r_2670_REVNo1 | 2.01288e-05 prot_Q06510 [cytoplasm] + cardiolipin (1-16:1, 2-18:1, 3-16:0, 4-16:1) [mitochondrial membrane] + 1-acylglycerophosphocholine (18:0) [mitochondrial membrane] => monolysocardiolipin (2-18:1, 3-16:0, 4-16:1) [mitochondrial membrane] + phosphatidylcholine (1-18:0, 2-16:1) [mitochondrial membrane] | several | - | - | -
r_2668No1 | 2.01288e-05 prot_Q06510 [cytoplasm] + monolysocardiolipin (2-18:1, 3-16:0, 4-16:1) [mitochondrial membrane] + phosphatidylcholine (1-16:0, 2-16:1) [mitochondrial membrane] => cardiolipin (1-16:1, 2-18:1, 3-16:0, 4-16:1) [mitochondrial membrane] + 1-acylglycerophosphocholine (16:0) [mitochondrial membrane] | several | - | - | -
r_2617No1 | 1.72533e-06 prot_P53264 [cytoplasm] + H2O [mitochondrial membrane] + cardiolipin (1-16:1, 2-18:1, 3-16:0, 4-16:1) [mitochondrial membrane] => H+ [mitochondrial membrane] + palmitate [mitochondrial membrane] + monolysocardiolipin (1-16:1, 2-18:1, 4-16:1) [mitochondrial membrane] | several | - | - | -
r_2796No1 | 2.01288e-05 prot_Q06510 [cytoplasm] + monolysocardiolipin (1-16:1, 2-18:1, 4-16:1) [mitochondrial membrane] + phosphatidylcholine (1-16:0, 2-16:1) [mitochondrial membrane] => cardiolipin (1-16:1, 2-18:1, 3-16:1, 4-16:1) [mitochondrial membrane] + 1-acylglycerophosphocholine (16:0) [mitochondrial membrane] | several | - | - | -
r_2676_REVNo1 | 2.01288e-05 prot_Q06510 [cytoplasm] + cardiolipin (1-16:1, 2-18:1, 3-16:1, 4-16:1) [mitochondrial membrane] + 1-acylglycerophosphocholine (16:0) [mitochondrial membrane] => monolysocardiolipin (2-18:1, 3-16:1, 4-16:1) [mitochondrial membrane] + phosphatidylcholine (1-16:0, 2-16:1) [mitochondrial membrane] | several | - | - | -
r_2676No1 | 2.01288e-05 prot_Q06510 [cytoplasm] + monolysocardiolipin (2-18:1, 3-16:1, 4-16:1) [mitochondrial membrane] + phosphatidylcholine (1-16:0, 2-16:1) [mitochondrial membrane] => cardiolipin (1-16:1, 2-18:1, 3-16:1, 4-16:1) [mitochondrial membrane] + 1-acylglycerophosphocholine (16:0) [mitochondrial membrane] | several | - | - | -
r_2677_REVNo1 | 2.01288e-05 prot_Q06510 [cytoplasm] + cardiolipin (1-16:1, 2-18:1, 3-16:1, 4-16:1) [mitochondrial membrane] + 1-acylglycerophosphocholine (16:1) [mitochondrial membrane] => monolysocardiolipin (2-18:1, 3-16:1, 4-16:1) [mitochondrial membrane] + phosphatidylcholine (1-16:1, 2-16:1) [mitochondrial membrane] | several | - | - | -
r_2677No1 | 2.01288e-05 prot_Q06510 [cytoplasm] + monolysocardiolipin (2-18:1, 3-16:1, 4-16:1) [mitochondrial membrane] + phosphatidylcholine (1-16:1, 2-16:1) [mitochondrial membrane] => cardiolipin (1-16:1, 2-18:1, 3-16:1, 4-16:1) [mitochondrial membrane] + 1-acylglycerophosphocholine (16:1) [mitochondrial membrane] | several | - | - | -
r_2678_REVNo1 | 2.01288e-05 prot_Q06510 [cytoplasm] + cardiolipin (1-16:1, 2-18:1, 3-16:1, 4-16:1) [mitochondrial membrane] + 1-acylglycerophosphocholine (18:0) [mitochondrial membrane] => monolysocardiolipin (2-18:1, 3-16:1, 4-16:1) [mitochondrial membrane] + phosphatidylcholine (1-18:0, 2-16:1) [mitochondrial membrane] | several | - | - | -
r_2678No1 | 2.01288e-05 prot_Q06510 [cytoplasm] + monolysocardiolipin (2-18:1, 3-16:1, 4-16:1) [mitochondrial membrane] + phosphatidylcholine (1-18:0, 2-16:1) [mitochondrial membrane] => cardiolipin (1-16:1, 2-18:1, 3-16:1, 4-16:1) [mitochondrial membrane] + 1-acylglycerophosphocholine (18:0) [mitochondrial membrane] | several | - | - | -
r_2679_REVNo1 | 2.01288e-05 prot_Q06510 [cytoplasm] + cardiolipin (1-16:1, 2-18:1, 3-16:1, 4-16:1) [mitochondrial membrane] + 1-acylglycerophosphocholine (18:1) [mitochondrial membrane] => monolysocardiolipin (2-18:1, 3-16:1, 4-16:1) [mitochondrial membrane] + phosphatidylcholine (1-18:1, 2-16:1) [mitochondrial membrane] | several | - | - | -
r_2679No1 | 2.01288e-05 prot_Q06510 [cytoplasm] + monolysocardiolipin (2-18:1, 3-16:1, 4-16:1) [mitochondrial membrane] + phosphatidylcholine (1-18:1, 2-16:1) [mitochondrial membrane] => cardiolipin (1-16:1, 2-18:1, 3-16:1, 4-16:1) [mitochondrial membrane] + 1-acylglycerophosphocholine (18:1) [mitochondrial membrane] | several | - | - | -
r_2796_REVNo1 | 2.01288e-05 prot_Q06510 [cytoplasm] + cardiolipin (1-16:1, 2-18:1, 3-16:1, 4-16:1) [mitochondrial membrane] + 1-acylglycerophosphocholine (16:0) [mitochondrial membrane] => monolysocardiolipin (1-16:1, 2-18:1, 4-16:1) [mitochondrial membrane] + phosphatidylcholine (1-16:0, 2-16:1) [mitochondrial membrane] | several | - | - | -
r_2797No1 | 2.01288e-05 prot_Q06510 [cytoplasm] + monolysocardiolipin (1-16:1, 2-18:1, 4-16:1) [mitochondrial membrane] + phosphatidylcholine (1-16:1, 2-16:1) [mitochondrial membrane] => cardiolipin (1-16:1, 2-18:1, 3-16:1, 4-16:1) [mitochondrial membrane] + 1-acylglycerophosphocholine (16:1) [mitochondrial membrane] | several | - | - | -
r_2797_REVNo1 | 2.01288e-05 prot_Q06510 [cytoplasm] + cardiolipin (1-16:1, 2-18:1, 3-16:1, 4-16:1) [mitochondrial membrane] + 1-acylglycerophosphocholine (16:1) [mitochondrial membrane] => monolysocardiolipin (1-16:1, 2-18:1, 4-16:1) [mitochondrial membrane] + phosphatidylcholine (1-16:1, 2-16:1) [mitochondrial membrane] | several | - | - | -
r_2798No1 | 2.01288e-05 prot_Q06510 [cytoplasm] + monolysocardiolipin (1-16:1, 2-18:1, 4-16:1) [mitochondrial membrane] + phosphatidylcholine (1-18:0, 2-16:1) [mitochondrial membrane] => cardiolipin (1-16:1, 2-18:1, 3-16:1, 4-16:1) [mitochondrial membrane] + 1-acylglycerophosphocholine (18:0) [mitochondrial membrane] | several | - | - | -
r_2798_REVNo1 | 2.01288e-05 prot_Q06510 [cytoplasm] + cardiolipin (1-16:1, 2-18:1, 3-16:1, 4-16:1) [mitochondrial membrane] + 1-acylglycerophosphocholine (18:0) [mitochondrial membrane] => monolysocardiolipin (1-16:1, 2-18:1, 4-16:1) [mitochondrial membrane] + phosphatidylcholine (1-18:0, 2-16:1) [mitochondrial membrane] | several | - | - | -
r_2799No1 | 2.01288e-05 prot_Q06510 [cytoplasm] + monolysocardiolipin (1-16:1, 2-18:1, 4-16:1) [mitochondrial membrane] + phosphatidylcholine (1-18:1, 2-16:1) [mitochondrial membrane] => cardiolipin (1-16:1, 2-18:1, 3-16:1, 4-16:1) [mitochondrial membrane] + 1-acylglycerophosphocholine (18:1) [mitochondrial membrane] | several | - | - | -
r_2799_REVNo1 | 2.01288e-05 prot_Q06510 [cytoplasm] + cardiolipin (1-16:1, 2-18:1, 3-16:1, 4-16:1) [mitochondrial membrane] + 1-acylglycerophosphocholine (18:1) [mitochondrial membrane] => monolysocardiolipin (1-16:1, 2-18:1, 4-16:1) [mitochondrial membrane] + phosphatidylcholine (1-18:1, 2-16:1) [mitochondrial membrane] | several | - | - | -
r_2800No1 | 2.01288e-05 prot_Q06510 [cytoplasm] + monolysocardiolipin (1-16:1, 2-18:1, 4-16:1) [mitochondrial membrane] + phosphatidylcholine (1-16:0, 2-18:1) [mitochondrial membrane] => cardiolipin (1-16:1, 2-18:1, 3-18:1, 4-16:1) [mitochondrial membrane] + 1-acylglycerophosphocholine (16:0) [mitochondrial membrane] | several | - | - | -
r_2692_REVNo1 | 2.01288e-05 prot_Q06510 [cytoplasm] + cardiolipin (1-16:1, 2-18:1, 3-18:1, 4-16:1) [mitochondrial membrane] + 1-acylglycerophosphocholine (16:0) [mitochondrial membrane] => monolysocardiolipin (2-18:1, 3-18:1, 4-16:1) [mitochondrial membrane] + phosphatidylcholine (1-16:0, 2-16:1) [mitochondrial membrane] | several | - | - | -
r_2692No1 | 2.01288e-05 prot_Q06510 [cytoplasm] + monolysocardiolipin (2-18:1, 3-18:1, 4-16:1) [mitochondrial membrane] + phosphatidylcholine (1-16:0, 2-16:1) [mitochondrial membrane] => cardiolipin (1-16:1, 2-18:1, 3-18:1, 4-16:1) [mitochondrial membrane] + 1-acylglycerophosphocholine (16:0) [mitochondrial membrane] | several | - | - | -
r_2693_REVNo1 | 2.01288e-05 prot_Q06510 [cytoplasm] + cardiolipin (1-16:1, 2-18:1, 3-18:1, 4-16:1) [mitochondrial membrane] + 1-acylglycerophosphocholine (16:1) [mitochondrial membrane] => monolysocardiolipin (2-18:1, 3-18:1, 4-16:1) [mitochondrial membrane] + phosphatidylcholine (1-16:1, 2-16:1) [mitochondrial membrane] | several | - | - | -
r_2693No1 | 2.01288e-05 prot_Q06510 [cytoplasm] + monolysocardiolipin (2-18:1, 3-18:1, 4-16:1) [mitochondrial membrane] + phosphatidylcholine (1-16:1, 2-16:1) [mitochondrial membrane] => cardiolipin (1-16:1, 2-18:1, 3-18:1, 4-16:1) [mitochondrial membrane] + 1-acylglycerophosphocholine (16:1) [mitochondrial membrane] | several | - | - | -
r_2694_REVNo1 | 2.01288e-05 prot_Q06510 [cytoplasm] + cardiolipin (1-16:1, 2-18:1, 3-18:1, 4-16:1) [mitochondrial membrane] + 1-acylglycerophosphocholine (18:0) [mitochondrial membrane] => monolysocardiolipin (2-18:1, 3-18:1, 4-16:1) [mitochondrial membrane] + phosphatidylcholine (1-18:0, 2-16:1) [mitochondrial membrane] | several | - | - | -
r_2694No1 | 2.01288e-05 prot_Q06510 [cytoplasm] + monolysocardiolipin (2-18:1, 3-18:1, 4-16:1) [mitochondrial membrane] + phosphatidylcholine (1-18:0, 2-16:1) [mitochondrial membrane] => cardiolipin (1-16:1, 2-18:1, 3-18:1, 4-16:1) [mitochondrial membrane] + 1-acylglycerophosphocholine (18:0) [mitochondrial membrane] | several | - | - | -
r_2695_REVNo1 | 2.01288e-05 prot_Q06510 [cytoplasm] + cardiolipin (1-16:1, 2-18:1, 3-18:1, 4-16:1) [mitochondrial membrane] + 1-acylglycerophosphocholine (18:1) [mitochondrial membrane] => monolysocardiolipin (2-18:1, 3-18:1, 4-16:1) [mitochondrial membrane] + phosphatidylcholine (1-18:1, 2-16:1) [mitochondrial membrane] | several | - | - | -
r_2695No1 | 2.01288e-05 prot_Q06510 [cytoplasm] + monolysocardiolipin (2-18:1, 3-18:1, 4-16:1) [mitochondrial membrane] + phosphatidylcholine (1-18:1, 2-16:1) [mitochondrial membrane] => cardiolipin (1-16:1, 2-18:1, 3-18:1, 4-16:1) [mitochondrial membrane] + 1-acylglycerophosphocholine (18:1) [mitochondrial membrane] | several | - | - | -
r_2800_REVNo1 | 2.01288e-05 prot_Q06510 [cytoplasm] + cardiolipin (1-16:1, 2-18:1, 3-18:1, 4-16:1) [mitochondrial membrane] + 1-acylglycerophosphocholine (16:0) [mitochondrial membrane] => monolysocardiolipin (1-16:1, 2-18:1, 4-16:1) [mitochondrial membrane] + phosphatidylcholine (1-16:0, 2-18:1) [mitochondrial membrane] | several | - | - | -
r_2801No1 | 2.01288e-05 prot_Q06510 [cytoplasm] + monolysocardiolipin (1-16:1, 2-18:1, 4-16:1) [mitochondrial membrane] + phosphatidylcholine (1-16:1, 2-18:1) [mitochondrial membrane] => cardiolipin (1-16:1, 2-18:1, 3-18:1, 4-16:1) [mitochondrial membrane] + 1-acylglycerophosphocholine (16:1) [mitochondrial membrane] | several | - | - | -
r_2801_REVNo1 | 2.01288e-05 prot_Q06510 [cytoplasm] + cardiolipin (1-16:1, 2-18:1, 3-18:1, 4-16:1) [mitochondrial membrane] + 1-acylglycerophosphocholine (16:1) [mitochondrial membrane] => monolysocardiolipin (1-16:1, 2-18:1, 4-16:1) [mitochondrial membrane] + phosphatidylcholine (1-16:1, 2-18:1) [mitochondrial membrane] | several | - | - | -
r_2802No1 | 2.01288e-05 prot_Q06510 [cytoplasm] + monolysocardiolipin (1-16:1, 2-18:1, 4-16:1) [mitochondrial membrane] + phosphatidylcholine (1-18:0, 2-18:1) [mitochondrial membrane] => cardiolipin (1-16:1, 2-18:1, 3-18:1, 4-16:1) [mitochondrial membrane] + 1-acylglycerophosphocholine (18:0) [mitochondrial membrane] | several | - | - | -
r_2802_REVNo1 | 2.01288e-05 prot_Q06510 [cytoplasm] + cardiolipin (1-16:1, 2-18:1, 3-18:1, 4-16:1) [mitochondrial membrane] + 1-acylglycerophosphocholine (18:0) [mitochondrial membrane] => monolysocardiolipin (1-16:1, 2-18:1, 4-16:1) [mitochondrial membrane] + phosphatidylcholine (1-18:0, 2-18:1) [mitochondrial membrane] | several | - | - | -
r_2803No1 | 2.01288e-05 prot_Q06510 [cytoplasm] + monolysocardiolipin (1-16:1, 2-18:1, 4-16:1) [mitochondrial membrane] + phosphatidylcholine (1-18:1, 2-18:1) [mitochondrial membrane] => cardiolipin (1-16:1, 2-18:1, 3-18:1, 4-16:1) [mitochondrial membrane] + 1-acylglycerophosphocholine (18:1) [mitochondrial membrane] | several | - | - | -
r_2803_REVNo1 | 2.01288e-05 prot_Q06510 [cytoplasm] + cardiolipin (1-16:1, 2-18:1, 3-18:1, 4-16:1) [mitochondrial membrane] + 1-acylglycerophosphocholine (18:1) [mitochondrial membrane] => monolysocardiolipin (1-16:1, 2-18:1, 4-16:1) [mitochondrial membrane] + phosphatidylcholine (1-18:1, 2-18:1) [mitochondrial membrane] | several | - | - | -
r_2675No1 | 2.01288e-05 prot_Q06510 [cytoplasm] + monolysocardiolipin (2-18:1, 3-16:0, 4-16:1) [mitochondrial membrane] + phosphatidylcholine (1-18:1, 2-18:1) [mitochondrial membrane] => 1-acylglycerophosphocholine (18:1) [mitochondrial membrane] + cardiolipin (1-18:1, 2-18:1, 3-16:0, 4-16:1) [mitochondrial membrane] | several | - | - | -
r_2627_REVNo1 | 2.01288e-05 prot_Q06510 [cytoplasm] + cardiolipin (1-18:1, 2-16:1, 3-16:0, 4-16:1) [mitochondrial membrane] + 1-acylglycerophosphocholine (18:1) [mitochondrial membrane] => monolysocardiolipin (2-16:1, 3-16:0, 4-16:1) [mitochondrial membrane] + phosphatidylcholine (1-18:1, 2-18:1) [mitochondrial membrane] | several | - | - | -
r_2683No1 | 2.01288e-05 prot_Q06510 [cytoplasm] + monolysocardiolipin (2-18:1, 3-16:1, 4-16:1) [mitochondrial membrane] + phosphatidylcholine (1-18:1, 2-18:1) [mitochondrial membrane] => 1-acylglycerophosphocholine (18:1) [mitochondrial membrane] + cardiolipin (1-18:1, 2-18:1, 3-16:1, 4-16:1) [mitochondrial membrane] | several | - | - | -
r_2659_REVNo1 | 2.01288e-05 prot_Q06510 [cytoplasm] + cardiolipin (1-18:1, 2-16:1, 3-16:0, 4-18:1) [mitochondrial membrane] + 1-acylglycerophosphocholine (18:1) [mitochondrial membrane] => monolysocardiolipin (2-16:1, 3-16:0, 4-18:1) [mitochondrial membrane] + phosphatidylcholine (1-18:1, 2-18:1) [mitochondrial membrane] | several | - | - | -
r_2691No1 | 2.01288e-05 prot_Q06510 [cytoplasm] + monolysocardiolipin (2-18:1, 3-18:0, 4-16:1) [mitochondrial membrane] + phosphatidylcholine (1-18:1, 2-18:1) [mitochondrial membrane] => 1-acylglycerophosphocholine (18:1) [mitochondrial membrane] + cardiolipin (1-18:1, 2-18:1, 3-18:0, 4-16:1) [mitochondrial membrane] | several | - | - | -
r_2671_REVNo1 | 2.01288e-05 prot_Q06510 [cytoplasm] + cardiolipin (1-16:1, 2-18:1, 3-16:0, 4-16:1) [mitochondrial membrane] + 1-acylglycerophosphocholine (18:1) [mitochondrial membrane] => monolysocardiolipin (2-18:1, 3-16:0, 4-16:1) [mitochondrial membrane] + phosphatidylcholine (1-18:1, 2-16:1) [mitochondrial membrane] | several | - | - | -
r_2669No1 | 2.01288e-05 prot_Q06510 [cytoplasm] + monolysocardiolipin (2-18:1, 3-16:0, 4-16:1) [mitochondrial membrane] + phosphatidylcholine (1-16:1, 2-16:1) [mitochondrial membrane] => cardiolipin (1-16:1, 2-18:1, 3-16:0, 4-16:1) [mitochondrial membrane] + 1-acylglycerophosphocholine (16:1) [mitochondrial membrane] | several | - | - | -
r_2668_REVNo1 | 2.01288e-05 prot_Q06510 [cytoplasm] + cardiolipin (1-16:1, 2-18:1, 3-16:0, 4-16:1) [mitochondrial membrane] + 1-acylglycerophosphocholine (16:0) [mitochondrial membrane] => monolysocardiolipin (2-18:1, 3-16:0, 4-16:1) [mitochondrial membrane] + phosphatidylcholine (1-16:0, 2-16:1) [mitochondrial membrane] | several | - | - | -
r_2670No1 | 2.01288e-05 prot_Q06510 [cytoplasm] + monolysocardiolipin (2-18:1, 3-16:0, 4-16:1) [mitochondrial membrane] + phosphatidylcholine (1-18:0, 2-16:1) [mitochondrial membrane] => cardiolipin (1-16:1, 2-18:1, 3-16:0, 4-16:1) [mitochondrial membrane] + 1-acylglycerophosphocholine (18:0) [mitochondrial membrane] | several | - | - | -
r_2669_REVNo1 | 2.01288e-05 prot_Q06510 [cytoplasm] + cardiolipin (1-16:1, 2-18:1, 3-16:0, 4-16:1) [mitochondrial membrane] + 1-acylglycerophosphocholine (16:1) [mitochondrial membrane] => monolysocardiolipin (2-18:1, 3-16:0, 4-16:1) [mitochondrial membrane] + phosphatidylcholine (1-16:1, 2-16:1) [mitochondrial membrane] | several | - | - | -
r_2671No1 | 2.01288e-05 prot_Q06510 [cytoplasm] + monolysocardiolipin (2-18:1, 3-16:0, 4-16:1) [mitochondrial membrane] + phosphatidylcholine (1-18:1, 2-16:1) [mitochondrial membrane] => cardiolipin (1-16:1, 2-18:1, 3-16:0, 4-16:1) [mitochondrial membrane] + 1-acylglycerophosphocholine (18:1) [mitochondrial membrane] | several | - | - | -
r_2675_REVNo1 | 2.01288e-05 prot_Q06510 [cytoplasm] + 1-acylglycerophosphocholine (18:1) [mitochondrial membrane] + cardiolipin (1-18:1, 2-18:1, 3-16:0, 4-16:1) [mitochondrial membrane] => monolysocardiolipin (2-18:1, 3-16:0, 4-16:1) [mitochondrial membrane] + phosphatidylcholine (1-18:1, 2-18:1) [mitochondrial membrane] | several | - | - | -
r_2672No1 | 2.01288e-05 prot_Q06510 [cytoplasm] + monolysocardiolipin (2-18:1, 3-16:0, 4-16:1) [mitochondrial membrane] + phosphatidylcholine (1-16:0, 2-18:1) [mitochondrial membrane] => 1-acylglycerophosphocholine (16:0) [mitochondrial membrane] + cardiolipin (1-18:1, 2-18:1, 3-16:0, 4-16:1) [mitochondrial membrane] | several | - | - | -
r_2672_REVNo1 | 2.01288e-05 prot_Q06510 [cytoplasm] + 1-acylglycerophosphocholine (16:0) [mitochondrial membrane] + cardiolipin (1-18:1, 2-18:1, 3-16:0, 4-16:1) [mitochondrial membrane] => monolysocardiolipin (2-18:1, 3-16:0, 4-16:1) [mitochondrial membrane] + phosphatidylcholine (1-16:0, 2-18:1) [mitochondrial membrane] | several | - | - | -
r_2673No1 | 2.01288e-05 prot_Q06510 [cytoplasm] + monolysocardiolipin (2-18:1, 3-16:0, 4-16:1) [mitochondrial membrane] + phosphatidylcholine (1-16:1, 2-18:1) [mitochondrial membrane] => 1-acylglycerophosphocholine (16:1) [mitochondrial membrane] + cardiolipin (1-18:1, 2-18:1, 3-16:0, 4-16:1) [mitochondrial membrane] | several | - | - | -
r_2673_REVNo1 | 2.01288e-05 prot_Q06510 [cytoplasm] + 1-acylglycerophosphocholine (16:1) [mitochondrial membrane] + cardiolipin (1-18:1, 2-18:1, 3-16:0, 4-16:1) [mitochondrial membrane] => monolysocardiolipin (2-18:1, 3-16:0, 4-16:1) [mitochondrial membrane] + phosphatidylcholine (1-16:1, 2-18:1) [mitochondrial membrane] | several | - | - | -
r_2681No1 | 2.01288e-05 prot_Q06510 [cytoplasm] + monolysocardiolipin (2-18:1, 3-16:1, 4-16:1) [mitochondrial membrane] + phosphatidylcholine (1-16:1, 2-18:1) [mitochondrial membrane] => 1-acylglycerophosphocholine (16:1) [mitochondrial membrane] + cardiolipin (1-18:1, 2-18:1, 3-16:1, 4-16:1) [mitochondrial membrane] | several | - | - | -
r_2681_REVNo1 | 2.01288e-05 prot_Q06510 [cytoplasm] + 1-acylglycerophosphocholine (16:1) [mitochondrial membrane] + cardiolipin (1-18:1, 2-18:1, 3-16:1, 4-16:1) [mitochondrial membrane] => monolysocardiolipin (2-18:1, 3-16:1, 4-16:1) [mitochondrial membrane] + phosphatidylcholine (1-16:1, 2-18:1) [mitochondrial membrane] | several | - | - | -
r_2680No1 | 2.01288e-05 prot_Q06510 [cytoplasm] + monolysocardiolipin (2-18:1, 3-16:1, 4-16:1) [mitochondrial membrane] + phosphatidylcholine (1-16:0, 2-18:1) [mitochondrial membrane] => 1-acylglycerophosphocholine (16:0) [mitochondrial membrane] + cardiolipin (1-18:1, 2-18:1, 3-16:1, 4-16:1) [mitochondrial membrane] | several | - | - | -
r_2680_REVNo1 | 2.01288e-05 prot_Q06510 [cytoplasm] + 1-acylglycerophosphocholine (16:0) [mitochondrial membrane] + cardiolipin (1-18:1, 2-18:1, 3-16:1, 4-16:1) [mitochondrial membrane] => monolysocardiolipin (2-18:1, 3-16:1, 4-16:1) [mitochondrial membrane] + phosphatidylcholine (1-16:0, 2-18:1) [mitochondrial membrane] | several | - | - | -
r_2682No1 | 2.01288e-05 prot_Q06510 [cytoplasm] + monolysocardiolipin (2-18:1, 3-16:1, 4-16:1) [mitochondrial membrane] + phosphatidylcholine (1-18:0, 2-18:1) [mitochondrial membrane] => 1-acylglycerophosphocholine (18:0) [mitochondrial membrane] + cardiolipin (1-18:1, 2-18:1, 3-16:1, 4-16:1) [mitochondrial membrane] | several | - | - | -
r_2674_REVNo1 | 2.01288e-05 prot_Q06510 [cytoplasm] + 1-acylglycerophosphocholine (18:0) [mitochondrial membrane] + cardiolipin (1-18:1, 2-18:1, 3-16:0, 4-16:1) [mitochondrial membrane] => monolysocardiolipin (2-18:1, 3-16:0, 4-16:1) [mitochondrial membrane] + phosphatidylcholine (1-18:0, 2-18:1) [mitochondrial membrane] | several | - | - | -
r_2690No1 | 2.01288e-05 prot_Q06510 [cytoplasm] + monolysocardiolipin (2-18:1, 3-18:0, 4-16:1) [mitochondrial membrane] + phosphatidylcholine (1-18:0, 2-18:1) [mitochondrial membrane] => 1-acylglycerophosphocholine (18:0) [mitochondrial membrane] + cardiolipin (1-18:1, 2-18:1, 3-18:0, 4-16:1) [mitochondrial membrane] | several | - | - | -
r_2682_REVNo1 | 2.01288e-05 prot_Q06510 [cytoplasm] + 1-acylglycerophosphocholine (18:0) [mitochondrial membrane] + cardiolipin (1-18:1, 2-18:1, 3-16:1, 4-16:1) [mitochondrial membrane] => monolysocardiolipin (2-18:1, 3-16:1, 4-16:1) [mitochondrial membrane] + phosphatidylcholine (1-18:0, 2-18:1) [mitochondrial membrane] | several | - | - | -
r_2698No1 | 2.01288e-05 prot_Q06510 [cytoplasm] + monolysocardiolipin (2-18:1, 3-18:1, 4-16:1) [mitochondrial membrane] + phosphatidylcholine (1-18:0, 2-18:1) [mitochondrial membrane] => 1-acylglycerophosphocholine (18:0) [mitochondrial membrane] + cardiolipin (1-18:1, 2-18:1, 3-18:1, 4-16:1) [mitochondrial membrane] | several | - | - | -
r_2686_REVNo1 | 2.01288e-05 prot_Q06510 [cytoplasm] + cardiolipin (1-16:1, 2-18:1, 3-18:0, 4-16:1) [mitochondrial membrane] + 1-acylglycerophosphocholine (18:0) [mitochondrial membrane] => monolysocardiolipin (2-18:1, 3-18:0, 4-16:1) [mitochondrial membrane] + phosphatidylcholine (1-18:0, 2-16:1) [mitochondrial membrane] | several | - | - | -
r_2684No1 | 2.01288e-05 prot_Q06510 [cytoplasm] + monolysocardiolipin (2-18:1, 3-18:0, 4-16:1) [mitochondrial membrane] + phosphatidylcholine (1-16:0, 2-16:1) [mitochondrial membrane] => cardiolipin (1-16:1, 2-18:1, 3-18:0, 4-16:1) [mitochondrial membrane] + 1-acylglycerophosphocholine (16:0) [mitochondrial membrane] | several | - | - | -
r_2618No1 | 1.72533e-06 prot_P53264 [cytoplasm] + H2O [mitochondrial membrane] + cardiolipin (1-16:1, 2-18:1, 3-18:0, 4-16:1) [mitochondrial membrane] => H+ [mitochondrial membrane] + stearate [mitochondrial membrane] + monolysocardiolipin (1-16:1, 2-18:1, 4-16:1) [mitochondrial membrane] | several | - | - | -
r_2684_REVNo1 | 2.01288e-05 prot_Q06510 [cytoplasm] + cardiolipin (1-16:1, 2-18:1, 3-18:0, 4-16:1) [mitochondrial membrane] + 1-acylglycerophosphocholine (16:0) [mitochondrial membrane] => monolysocardiolipin (2-18:1, 3-18:0, 4-16:1) [mitochondrial membrane] + phosphatidylcholine (1-16:0, 2-16:1) [mitochondrial membrane] | several | - | - | -
r_2685No1 | 2.01288e-05 prot_Q06510 [cytoplasm] + monolysocardiolipin (2-18:1, 3-18:0, 4-16:1) [mitochondrial membrane] + phosphatidylcholine (1-16:1, 2-16:1) [mitochondrial membrane] => cardiolipin (1-16:1, 2-18:1, 3-18:0, 4-16:1) [mitochondrial membrane] + 1-acylglycerophosphocholine (16:1) [mitochondrial membrane] | several | - | - | -
r_2685_REVNo1 | 2.01288e-05 prot_Q06510 [cytoplasm] + cardiolipin (1-16:1, 2-18:1, 3-18:0, 4-16:1) [mitochondrial membrane] + 1-acylglycerophosphocholine (16:1) [mitochondrial membrane] => monolysocardiolipin (2-18:1, 3-18:0, 4-16:1) [mitochondrial membrane] + phosphatidylcholine (1-16:1, 2-16:1) [mitochondrial membrane] | several | - | - | -
r_2686No1 | 2.01288e-05 prot_Q06510 [cytoplasm] + monolysocardiolipin (2-18:1, 3-18:0, 4-16:1) [mitochondrial membrane] + phosphatidylcholine (1-18:0, 2-16:1) [mitochondrial membrane] => cardiolipin (1-16:1, 2-18:1, 3-18:0, 4-16:1) [mitochondrial membrane] + 1-acylglycerophosphocholine (18:0) [mitochondrial membrane] | several | - | - | -
r_2687_REVNo1 | 2.01288e-05 prot_Q06510 [cytoplasm] + cardiolipin (1-16:1, 2-18:1, 3-18:0, 4-16:1) [mitochondrial membrane] + 1-acylglycerophosphocholine (18:1) [mitochondrial membrane] => monolysocardiolipin (2-18:1, 3-18:0, 4-16:1) [mitochondrial membrane] + phosphatidylcholine (1-18:1, 2-16:1) [mitochondrial membrane] | several | - | - | -
r_2687No1 | 2.01288e-05 prot_Q06510 [cytoplasm] + monolysocardiolipin (2-18:1, 3-18:0, 4-16:1) [mitochondrial membrane] + phosphatidylcholine (1-18:1, 2-16:1) [mitochondrial membrane] => cardiolipin (1-16:1, 2-18:1, 3-18:0, 4-16:1) [mitochondrial membrane] + 1-acylglycerophosphocholine (18:1) [mitochondrial membrane] | several | - | - | -
r_2683_REVNo1 | 2.01288e-05 prot_Q06510 [cytoplasm] + 1-acylglycerophosphocholine (18:1) [mitochondrial membrane] + cardiolipin (1-18:1, 2-18:1, 3-16:1, 4-16:1) [mitochondrial membrane] => monolysocardiolipin (2-18:1, 3-16:1, 4-16:1) [mitochondrial membrane] + phosphatidylcholine (1-18:1, 2-18:1) [mitochondrial membrane] | several | - | - | -
r_2699No1 | 2.01288e-05 prot_Q06510 [cytoplasm] + monolysocardiolipin (2-18:1, 3-18:1, 4-16:1) [mitochondrial membrane] + phosphatidylcholine (1-18:1, 2-18:1) [mitochondrial membrane] => 1-acylglycerophosphocholine (18:1) [mitochondrial membrane] + cardiolipin (1-18:1, 2-18:1, 3-18:1, 4-16:1) [mitochondrial membrane] | several | - | - | -
r_2691_REVNo1 | 2.01288e-05 prot_Q06510 [cytoplasm] + 1-acylglycerophosphocholine (18:1) [mitochondrial membrane] + cardiolipin (1-18:1, 2-18:1, 3-18:0, 4-16:1) [mitochondrial membrane] => monolysocardiolipin (2-18:1, 3-18:0, 4-16:1) [mitochondrial membrane] + phosphatidylcholine (1-18:1, 2-18:1) [mitochondrial membrane] | several | - | - | -
r_2688No1 | 2.01288e-05 prot_Q06510 [cytoplasm] + monolysocardiolipin (2-18:1, 3-18:0, 4-16:1) [mitochondrial membrane] + phosphatidylcholine (1-16:0, 2-18:1) [mitochondrial membrane] => 1-acylglycerophosphocholine (16:0) [mitochondrial membrane] + cardiolipin (1-18:1, 2-18:1, 3-18:0, 4-16:1) [mitochondrial membrane] | several | - | - | -
r_2688_REVNo1 | 2.01288e-05 prot_Q06510 [cytoplasm] + 1-acylglycerophosphocholine (16:0) [mitochondrial membrane] + cardiolipin (1-18:1, 2-18:1, 3-18:0, 4-16:1) [mitochondrial membrane] => monolysocardiolipin (2-18:1, 3-18:0, 4-16:1) [mitochondrial membrane] + phosphatidylcholine (1-16:0, 2-18:1) [mitochondrial membrane] | several | - | - | -
r_2689No1 | 2.01288e-05 prot_Q06510 [cytoplasm] + monolysocardiolipin (2-18:1, 3-18:0, 4-16:1) [mitochondrial membrane] + phosphatidylcholine (1-16:1, 2-18:1) [mitochondrial membrane] => 1-acylglycerophosphocholine (16:1) [mitochondrial membrane] + cardiolipin (1-18:1, 2-18:1, 3-18:0, 4-16:1) [mitochondrial membrane] | several | - | - | -
r_2689_REVNo1 | 2.01288e-05 prot_Q06510 [cytoplasm] + 1-acylglycerophosphocholine (16:1) [mitochondrial membrane] + cardiolipin (1-18:1, 2-18:1, 3-18:0, 4-16:1) [mitochondrial membrane] => monolysocardiolipin (2-18:1, 3-18:0, 4-16:1) [mitochondrial membrane] + phosphatidylcholine (1-16:1, 2-18:1) [mitochondrial membrane] | several | - | - | -
r_2697No1 | 2.01288e-05 prot_Q06510 [cytoplasm] + monolysocardiolipin (2-18:1, 3-18:1, 4-16:1) [mitochondrial membrane] + phosphatidylcholine (1-16:1, 2-18:1) [mitochondrial membrane] => 1-acylglycerophosphocholine (16:1) [mitochondrial membrane] + cardiolipin (1-18:1, 2-18:1, 3-18:1, 4-16:1) [mitochondrial membrane] | several | - | - | -
r_2697_REVNo1 | 2.01288e-05 prot_Q06510 [cytoplasm] + 1-acylglycerophosphocholine (16:1) [mitochondrial membrane] + cardiolipin (1-18:1, 2-18:1, 3-18:1, 4-16:1) [mitochondrial membrane] => monolysocardiolipin (2-18:1, 3-18:1, 4-16:1) [mitochondrial membrane] + phosphatidylcholine (1-16:1, 2-18:1) [mitochondrial membrane] | several | - | - | -
r_2696No1 | 2.01288e-05 prot_Q06510 [cytoplasm] + monolysocardiolipin (2-18:1, 3-18:1, 4-16:1) [mitochondrial membrane] + phosphatidylcholine (1-16:0, 2-18:1) [mitochondrial membrane] => 1-acylglycerophosphocholine (16:0) [mitochondrial membrane] + cardiolipin (1-18:1, 2-18:1, 3-18:1, 4-16:1) [mitochondrial membrane] | several | - | - | -
r_2696_REVNo1 | 2.01288e-05 prot_Q06510 [cytoplasm] + 1-acylglycerophosphocholine (16:0) [mitochondrial membrane] + cardiolipin (1-18:1, 2-18:1, 3-18:1, 4-16:1) [mitochondrial membrane] => monolysocardiolipin (2-18:1, 3-18:1, 4-16:1) [mitochondrial membrane] + phosphatidylcholine (1-16:0, 2-18:1) [mitochondrial membrane] | several | - | - | -
r_2704No1 | 2.01288e-05 prot_Q06510 [cytoplasm] + monolysocardiolipin (2-18:1, 3-16:0, 4-18:1) [mitochondrial membrane] + phosphatidylcholine (1-16:0, 2-18:1) [mitochondrial membrane] => 1-acylglycerophosphocholine (16:0) [mitochondrial membrane] + cardiolipin (1-18:1, 2-18:1, 3-16:0, 4-18:1) [mitochondrial membrane] | several | - | - | -
r_2700_REVNo1 | 2.01288e-05 prot_Q06510 [cytoplasm] + cardiolipin (1-16:1, 2-18:1, 3-16:0, 4-18:1) [mitochondrial membrane] + 1-acylglycerophosphocholine (16:0) [mitochondrial membrane] => monolysocardiolipin (2-18:1, 3-16:0, 4-18:1) [mitochondrial membrane] + phosphatidylcholine (1-16:0, 2-16:1) [mitochondrial membrane] | several | - | - | -
r_2700No1 | 2.01288e-05 prot_Q06510 [cytoplasm] + monolysocardiolipin (2-18:1, 3-16:0, 4-18:1) [mitochondrial membrane] + phosphatidylcholine (1-16:0, 2-16:1) [mitochondrial membrane] => cardiolipin (1-16:1, 2-18:1, 3-16:0, 4-18:1) [mitochondrial membrane] + 1-acylglycerophosphocholine (16:0) [mitochondrial membrane] | several | - | - | -
r_2619No1 | 1.72533e-06 prot_P53264 [cytoplasm] + H2O [mitochondrial membrane] + cardiolipin (1-16:1, 2-18:1, 3-16:0, 4-18:1) [mitochondrial membrane] => H+ [mitochondrial membrane] + palmitate [mitochondrial membrane] + monolysocardiolipin (1-16:1, 2-18:1, 4-18:1) [mitochondrial membrane] | several | - | - | -
r_2804No1 | 2.01288e-05 prot_Q06510 [cytoplasm] + monolysocardiolipin (1-16:1, 2-18:1, 4-18:1) [mitochondrial membrane] + phosphatidylcholine (1-16:0, 2-16:1) [mitochondrial membrane] => cardiolipin (1-16:1, 2-18:1, 3-16:1, 4-18:1) [mitochondrial membrane] + 1-acylglycerophosphocholine (16:0) [mitochondrial membrane] | several | - | - | -
r_2708_REVNo1 | 2.01288e-05 prot_Q06510 [cytoplasm] + cardiolipin (1-16:1, 2-18:1, 3-16:1, 4-18:1) [mitochondrial membrane] + 1-acylglycerophosphocholine (16:0) [mitochondrial membrane] => monolysocardiolipin (2-18:1, 3-16:1, 4-18:1) [mitochondrial membrane] + phosphatidylcholine (1-16:0, 2-16:1) [mitochondrial membrane] | several | - | - | -
r_2708No1 | 2.01288e-05 prot_Q06510 [cytoplasm] + monolysocardiolipin (2-18:1, 3-16:1, 4-18:1) [mitochondrial membrane] + phosphatidylcholine (1-16:0, 2-16:1) [mitochondrial membrane] => cardiolipin (1-16:1, 2-18:1, 3-16:1, 4-18:1) [mitochondrial membrane] + 1-acylglycerophosphocholine (16:0) [mitochondrial membrane] | several | - | - | -
r_2709_REVNo1 | 2.01288e-05 prot_Q06510 [cytoplasm] + cardiolipin (1-16:1, 2-18:1, 3-16:1, 4-18:1) [mitochondrial membrane] + 1-acylglycerophosphocholine (16:1) [mitochondrial membrane] => monolysocardiolipin (2-18:1, 3-16:1, 4-18:1) [mitochondrial membrane] + phosphatidylcholine (1-16:1, 2-16:1) [mitochondrial membrane] | several | - | - | -
r_2709No1 | 2.01288e-05 prot_Q06510 [cytoplasm] + monolysocardiolipin (2-18:1, 3-16:1, 4-18:1) [mitochondrial membrane] + phosphatidylcholine (1-16:1, 2-16:1) [mitochondrial membrane] => cardiolipin (1-16:1, 2-18:1, 3-16:1, 4-18:1) [mitochondrial membrane] + 1-acylglycerophosphocholine (16:1) [mitochondrial membrane] | several | - | - | -
r_2710_REVNo1 | 2.01288e-05 prot_Q06510 [cytoplasm] + cardiolipin (1-16:1, 2-18:1, 3-16:1, 4-18:1) [mitochondrial membrane] + 1-acylglycerophosphocholine (18:0) [mitochondrial membrane] => monolysocardiolipin (2-18:1, 3-16:1, 4-18:1) [mitochondrial membrane] + phosphatidylcholine (1-18:0, 2-16:1) [mitochondrial membrane] | several | - | - | -
r_2710No1 | 2.01288e-05 prot_Q06510 [cytoplasm] + monolysocardiolipin (2-18:1, 3-16:1, 4-18:1) [mitochondrial membrane] + phosphatidylcholine (1-18:0, 2-16:1) [mitochondrial membrane] => cardiolipin (1-16:1, 2-18:1, 3-16:1, 4-18:1) [mitochondrial membrane] + 1-acylglycerophosphocholine (18:0) [mitochondrial membrane] | several | - | - | -
r_2711_REVNo1 | 2.01288e-05 prot_Q06510 [cytoplasm] + cardiolipin (1-16:1, 2-18:1, 3-16:1, 4-18:1) [mitochondrial membrane] + 1-acylglycerophosphocholine (18:1) [mitochondrial membrane] => monolysocardiolipin (2-18:1, 3-16:1, 4-18:1) [mitochondrial membrane] + phosphatidylcholine (1-18:1, 2-16:1) [mitochondrial membrane] | several | - | - | -
r_2711No1 | 2.01288e-05 prot_Q06510 [cytoplasm] + monolysocardiolipin (2-18:1, 3-16:1, 4-18:1) [mitochondrial membrane] + phosphatidylcholine (1-18:1, 2-16:1) [mitochondrial membrane] => cardiolipin (1-16:1, 2-18:1, 3-16:1, 4-18:1) [mitochondrial membrane] + 1-acylglycerophosphocholine (18:1) [mitochondrial membrane] | several | - | - | -
r_2804_REVNo1 | 2.01288e-05 prot_Q06510 [cytoplasm] + cardiolipin (1-16:1, 2-18:1, 3-16:1, 4-18:1) [mitochondrial membrane] + 1-acylglycerophosphocholine (16:0) [mitochondrial membrane] => monolysocardiolipin (1-16:1, 2-18:1, 4-18:1) [mitochondrial membrane] + phosphatidylcholine (1-16:0, 2-16:1) [mitochondrial membrane] | several | - | - | -
r_2805No1 | 2.01288e-05 prot_Q06510 [cytoplasm] + monolysocardiolipin (1-16:1, 2-18:1, 4-18:1) [mitochondrial membrane] + phosphatidylcholine (1-16:1, 2-16:1) [mitochondrial membrane] => cardiolipin (1-16:1, 2-18:1, 3-16:1, 4-18:1) [mitochondrial membrane] + 1-acylglycerophosphocholine (16:1) [mitochondrial membrane] | several | - | - | -
r_2805_REVNo1 | 2.01288e-05 prot_Q06510 [cytoplasm] + cardiolipin (1-16:1, 2-18:1, 3-16:1, 4-18:1) [mitochondrial membrane] + 1-acylglycerophosphocholine (16:1) [mitochondrial membrane] => monolysocardiolipin (1-16:1, 2-18:1, 4-18:1) [mitochondrial membrane] + phosphatidylcholine (1-16:1, 2-16:1) [mitochondrial membrane] | several | - | - | -
r_2806No1 | 2.01288e-05 prot_Q06510 [cytoplasm] + monolysocardiolipin (1-16:1, 2-18:1, 4-18:1) [mitochondrial membrane] + phosphatidylcholine (1-18:0, 2-16:1) [mitochondrial membrane] => cardiolipin (1-16:1, 2-18:1, 3-16:1, 4-18:1) [mitochondrial membrane] + 1-acylglycerophosphocholine (18:0) [mitochondrial membrane] | several | - | - | -
r_2806_REVNo1 | 2.01288e-05 prot_Q06510 [cytoplasm] + cardiolipin (1-16:1, 2-18:1, 3-16:1, 4-18:1) [mitochondrial membrane] + 1-acylglycerophosphocholine (18:0) [mitochondrial membrane] => monolysocardiolipin (1-16:1, 2-18:1, 4-18:1) [mitochondrial membrane] + phosphatidylcholine (1-18:0, 2-16:1) [mitochondrial membrane] | several | - | - | -
r_2807No1 | 2.01288e-05 prot_Q06510 [cytoplasm] + monolysocardiolipin (1-16:1, 2-18:1, 4-18:1) [mitochondrial membrane] + phosphatidylcholine (1-18:1, 2-16:1) [mitochondrial membrane] => cardiolipin (1-16:1, 2-18:1, 3-16:1, 4-18:1) [mitochondrial membrane] + 1-acylglycerophosphocholine (18:1) [mitochondrial membrane] | several | - | - | -
r_2807_REVNo1 | 2.01288e-05 prot_Q06510 [cytoplasm] + cardiolipin (1-16:1, 2-18:1, 3-16:1, 4-18:1) [mitochondrial membrane] + 1-acylglycerophosphocholine (18:1) [mitochondrial membrane] => monolysocardiolipin (1-16:1, 2-18:1, 4-18:1) [mitochondrial membrane] + phosphatidylcholine (1-18:1, 2-16:1) [mitochondrial membrane] | several | - | - | -
r_2808No1 | 2.01288e-05 prot_Q06510 [cytoplasm] + monolysocardiolipin (1-16:1, 2-18:1, 4-18:1) [mitochondrial membrane] + phosphatidylcholine (1-16:0, 2-18:1) [mitochondrial membrane] => 1-acylglycerophosphocholine (16:0) [mitochondrial membrane] + cardiolipin (1-16:1, 2-18:1, 3-18:1, 4-18:1) [mitochondrial membrane] | several | - | - | -
r_2704_REVNo1 | 2.01288e-05 prot_Q06510 [cytoplasm] + 1-acylglycerophosphocholine (16:0) [mitochondrial membrane] + cardiolipin (1-18:1, 2-18:1, 3-16:0, 4-18:1) [mitochondrial membrane] => monolysocardiolipin (2-18:1, 3-16:0, 4-18:1) [mitochondrial membrane] + phosphatidylcholine (1-16:0, 2-18:1) [mitochondrial membrane] | several | - | - | -
r_2701No1 | 2.01288e-05 prot_Q06510 [cytoplasm] + monolysocardiolipin (2-18:1, 3-16:0, 4-18:1) [mitochondrial membrane] + phosphatidylcholine (1-16:1, 2-16:1) [mitochondrial membrane] => cardiolipin (1-16:1, 2-18:1, 3-16:0, 4-18:1) [mitochondrial membrane] + 1-acylglycerophosphocholine (16:1) [mitochondrial membrane] | several | - | - | -